P1_G5 (Mvgnu/glyclact): Other Amino Acid Metabolism
Organism: an organism or community that the file does not name
5 reactions and 4 genes.
The model file names no subsystems; reactions are grouped by the subsystem or pathway that their identifiers have in BiGG, VMH, KEGG or MetaCyc, so a group may be only a fragment of its pathway.

1. 4 acetamidobutyrate deacetylase, EC 3.5.1.63
   4 Acetamidobutanoate + H2O → 4-Aminobutanoate + Acetate  (cytosol)

2. Amidase, EC 3.5.1.4
   Acetamide + H2O → Acetate + Ammonium  (cytosol)
   Genes: IMGEGHBA_02384

3. Choline dehydrogenase, EC 1.1.1.1
   Choline + NAD+ → Betaine aldehyde + H+ + NADH  (cytosol)
   Genes: IMGEGHBA_01025 or IMGEGHBA_02438

4. D amino acid oxidase, EC 1.4.3.19, 1.4.3.3
   D-Alanine + H2O + O2 → Hydrogen peroxide + Ammonium + Pyruvate  (cytosol)
   Genes: IMGEGHBA_03607

5. G glutamyltransferase, EC 2.3.2.2
   L-Alanine + Reduced glutathione → Cys Gly + 5 L Glutamyl L alanine  (cytosol)

Genes: IMGEGHBA_02384, IMGEGHBA_01025, IMGEGHBA_02438, IMGEGHBA_03607